One subsystem of Pichia pastoris (opencobra/cobratoolbox), a genome-scale metabolic model of Komagataella pastoris: 11 reactions and 22 genes.

reaction | equation | compartment | EC | gene rule | PMID
Phosphatidylinositol glycan | Dolichyl phosphate D-mannose + G00149 <-> Dolichyl phosphate + G00140 | Golgi apparatus | - | PAS_chr2-2_0125 | -
UDP-N-acetyl-D-glucosamine:phosphatidylinositol | UDP-N-acetyl-D-glucosamine_C17H27N3O17P2 + 1-Phosphatidyl-D-myo-inositol_C11H17O13PR2 -> UDP_C9H14N2O12P2 + G00143 | endoplasmic reticulum | - | PAS_chr2-1_0303 or PAS_chr1-4_0470 | -
N-acetylglucosaminylphosphatidylinositol deacetylase | H2O_H2O + G00143 -> G00144 + Acetate_C2H4O2 | endoplasmic reticulum | - | PAS_chr1-1_0044 | -
Phosphatidylinositol glycan | G00144 + Palmitoyl-CoA_C37H66N7O17P3S <-> G00145 + CoA_C21H36N7O16P3S | endoplasmic reticulum | - | PAS_chr3_0369 | -
Phosphatidylinositol glycan | G00145 + Dolichyl phosphate D-mannose -> Dolichyl phosphate + G00146 | endoplasmic reticulum | - | PAS_chr3_0929 or PAS_chr3_0882 or PAS_chr3_0620 or PAS_chr3_0999 or PAS_chr3_0386 or PAS_chr2-2_0036 or PAS_chr2-2_0039 or PAS_chr4_0471 or PAS_chr4_0451 or PAS_chr2-1_0549 or PAS_chr4_0450 or PAS_chr1-4_0696 or PAS_chr1-4_0475 or PAS_c034_0037 | -
Phosphatidylinositol glycan | Dolichyl phosphate D-mannose + G00149 <-> Dolichyl phosphate + G00140 | endoplasmic reticulum | - | PAS_chr3_0929 or PAS_chr3_0882 or PAS_chr3_0620 or PAS_chr3_0999 or PAS_chr3_0386 or PAS_chr2-2_0036 or PAS_chr2-2_0125 or PAS_chr2-2_0039 or PAS_chr4_0471 or PAS_chr4_0451 or PAS_chr2-1_0549 or PAS_chr4_0450 or PAS_chr1-4_0696 or PAS_chr1-4_0475 or PAS_chr1-4_0417 | -
Phosphatidylinositol glycan | G00146 + Phosphatidylethanolamine_C7H12NO8PR2 -> Diacylglycerol_C5H6O5R2 + G00147 | endoplasmic reticulum | - | - | -
Phosphatidylinositol glycan | Dolichyl phosphate D-mannose + G00147 -> Dolichyl phosphate + G00148 | endoplasmic reticulum | - | PAS_chr3_0929 or PAS_chr3_0882 or PAS_chr3_0620 or PAS_chr3_0999 or PAS_chr3_0386 or PAS_chr2-2_0036 or PAS_chr2-2_0039 or PAS_chr4_0471 or PAS_chr4_0451 or PAS_chr2-1_0549 or PAS_chr4_0450 or PAS_chr1-4_0696 or PAS_chr1-4_0475 or PAS_chr1-4_0417 or PAS_c034_0037 | -
Phosphatidylinositol glycan | Dolichyl phosphate D-mannose + G00148 -> Dolichyl phosphate + G00149 | endoplasmic reticulum | - | PAS_chr3_0929 or PAS_chr3_0882 or PAS_chr3_0620 or PAS_chr3_0999 or PAS_chr3_0386 or PAS_chr2-2_0036 or PAS_chr2-2_0125 or PAS_chr2-2_0039 or PAS_chr4_0471 or PAS_chr4_0451 or PAS_chr2-1_0549 or PAS_chr4_0450 or PAS_chr1-4_0696 or PAS_chr1-4_0475 or PAS_chr1-4_0417 | -
Phosphatidylinositol glycan | Phosphatidylethanolamine_C7H12NO8PR2 + G00149 -> Diacylglycerol_C5H6O5R2 + G13044 | endoplasmic reticulum | - | PAS_chr1-4_0381 | -
Phosphatidylinositol glycan | Phosphatidylethanolamine_C7H12NO8PR2 + (GlcN)1 (Ino(acyl)-P)1 (Man)4 (EtN)2 (P)2 <-> Diacylglycerol_C5H6O5R2 + (GlcN)1 (Ino(acyl)-P)1 (Man)4 (EtN)3 (P)3 | cytoplasm | - | PAS_chr2-2_0076 | -

Genes: PAS_chr3_0369, PAS_chr3_0929, PAS_chr3_0882, PAS_chr3_0620, PAS_chr3_0999, PAS_chr3_0386, PAS_chr2-2_0036, PAS_chr2-2_0039, PAS_chr4_0471, PAS_chr4_0451, PAS_chr2-1_0549, PAS_chr4_0450, PAS_chr1-4_0696, PAS_chr1-4_0475, PAS_c034_0037, PAS_chr1-4_0417, PAS_chr2-2_0125, PAS_chr2-1_0303, PAS_chr1-4_0470, PAS_chr2-2_0076, PAS_chr1-4_0381, PAS_chr1-1_0044

Subsystem: Glycosylphosphatidylinositol(GPI)-anchor biosynthesis